Generated by homology with MetaCyc database (JunGeng/Microbiota-D3): pyrimidine deoxyribonucleotide phosphorylation
Organism: Megasphaera elsdenii
3 reactions and 2 genes.

1. dTDP kinase, EC 2.7.4.6
   ATP + dTDP → ADP + dTTP  (system)
   Genes: WP_014015756.1
   Rhea 27683; KEGG R02093

2. dCMP kinase, EC 2.7.4.25, 2.7.4.14, 2.7.4.13
   ATP + dCMP → ADP + dCDP  (system)
   Genes: WP_054336244.1
   Rhea 25095; KEGG R01665

3. dCDP kinase, EC 2.7.4.6
   ATP + dCDP → ADP + dCTP  (system)
   Genes: WP_014015756.1
   Rhea 27679; KEGG R02326